Glycolysis / Gluconeogenesis in an organism or community that the file does not name
Subsystem of 2024_论文复原 (nk17111025-hub/ATCC23270-GEM), a genome-scale metabolic model of an organism or community that the file does not name. It holds 14 reactions and 20 genes.
The model file names no subsystems; reactions are grouped by the subsystem or pathway that their identifiers have in BiGG, VMH, KEGG or MetaCyc, so a group may be only a fragment of its pathway.

1. enolase, EC 4.2.1.11
   D-Glycerate_2-phosphate <=> H2O + Phosphoenolpyruvate  (cytosol)
   Genes: AFE_1800 or AFE_0849

2. pyruvate kinase, EC 2.7.1.40
   h + ADP + Phosphoenolpyruvate => ATP + Pyruvate  (cytosol)
   Genes: AFE_0749 or AFE_1801 or AFE_3249

3. pyruvate dehydrogenase, EC 1.2.1, 1.2.1.51, 1.2.4.1
   Pyruvate + NAD + CoA => CO2 + NADH + Acetyl-CoA  (cytosol)
   Genes: AFE_3070 and AFE_3069 and AFE_3068

4. glycogen phosphorylase
   2 Orthophosphate + H2O + Glycogen => 2 alpha-D-Glucose_1-phosphate + Maltotetraose  (cytosol)
   Genes: AFE_0774 or AFE_1799

5. glucose-1-phosphate adenylyltransferase, EC 2.7.7.27
   h + ATP + alpha-D-Glucose_1-phosphate => Pyrophosphate + ADPglucose  (cytosol)
   Genes: AFE_2838

6. glycogen synthase (ADPGlc), EC 2.4.1.21
   ADPglucose <=> h + ADP + Glycogen_debranched  (cytosol)
   Genes: AFE_2678

7. phosphoglucomutase
   alpha-D-Glucose_1-phosphate <=> alpha-D-Glucose_6-phosphate  (cytosol)
   Genes: AFE_2324

8. glycogen debranching enzyme, EC 2.4.1.18
   Glycogen => 2 h + Glycogen_debranched  (cytosol)
   Genes: AFE_2836 Closed in the default model.

9. glucose-6-phosphate isomerase
   beta-D-Glucose_6-phosphate <=> beta-D-Fructose_6-phosphate  (cytosol)
   Genes: AFE_2924

10. phosphofructokinase, EC 2.7.1.11
   ATP + beta-D-Fructose_6-phosphate => h + ADP + D-Fructose_1,6-bisphosphate  (cytosol)
   Genes: AFE_1807

11. fructose-bisphosphate aldolase, EC 4.1.2.13
   D-Fructose_1,6-bisphosphate <=> D-Glyceraldehyde_3-phosphate + Glycerone_phosphate  (cytosol)
   Genes: AFE_1802

12. triose-phosphate isomerase, EC 5.3.1.1
   D-Glyceraldehyde_3-phosphate <=> Glycerone_phosphate  (cytosol)
   Genes: AFE_2633

13. fructose-bisphosphatase, EC 3.1.3.11
   H2O + D-Fructose_1,6-bisphosphate => Orthophosphate + beta-D-Fructose_6-phosphate  (cytosol)
   Genes: AFE_0189

14. phosphoglycerate kinase, EC 2.7.2.3
   ATP + D-Glycerate_3-phosphate => ADP + 3-Phospho-D-glyceroyl_phosphate  (cytosol)
   Genes: AFE_3250

Genes: AFE_1800, AFE_0849, AFE_1802, AFE_0189, AFE_0774, AFE_1799, AFE_2678, AFE_2836, AFE_2838, AFE_3070, AFE_3069, AFE_3068, AFE_1807, AFE_2924, AFE_3250, AFE_2324, AFE_0749, AFE_1801, AFE_3249, AFE_2633